One subsystem of Model Exported from COBRA Toolbox (hongzhonglu/yeast_GEM_multi_omics_analysis), a genome-scale metabolic model of Saccharomyces cerevisiae S288C: 4 reactions and 7 genes.

- H+ + NADH + phenylacetaldehyde => 2-phenylethanol + NAD in the cytoplasm. aldehyde dehydrogenase (2-phenylethanol, NAD), encoded by ADH5 [YBR145W] or SFA1 [YDL168W] or ADH1 [YOL086C].
- H+ + NADH + phenylacetaldehyde => 2-phenylethanol + NAD in the cytoplasm. aldehyde dehydrogenase (2-phenylethanol, NAD), encoded by ADH4 [YGL256W] or ADH3 [YMR083W].
- H+ + NADPH + phenylacetaldehyde => 2-phenylethanol + NADP(+) in the cytoplasm. aldehyde dehydrogenase (2-phenylethanol, NADP), encoded by ADH7 [YCR105W] or ADH6 [YMR318C].
- H+ + phenylacetic acid => 4-hydroxyphenyl acetate in the cytoplasm. R06790, no gene assigned. metabolites observed in metabolomics data (PR #156) | MetaNetX ID curated (PR #220)

Subsystem: Phenylalanine metabolism